CMP-3-deoxy-D-manno-octulosonate biosynthesis in an organism or community that the file does not name
Subsystem of 4_gapfilling_aucome (AuReMe/MeneVal), a genome-scale metabolic model of an organism or community that the file does not name. It holds 5 reactions and 7 genes.

reaction | equation | compartment | EC | gene rule | PMID
DARAB5PISOM-RXN: D-Arabinose-5-phosphate ketol-isomerase | aldehydo-D-arabinose 5-phosphate ⇌ D-ribulose 5-phosphate | cytosol | - | (c3957) or (c3262) | -
RXN-16804 | aldehydo-D-arabinose 5-phosphate ⇌ D-arabinofuranose 5-phosphate | cytosol | - | - | -
KDO-8PSYNTH-RXN: 2-dehydro-3-deoxyphosphooctonate aldolase | D-arabinofuranose 5-phosphate + phosphoenolpyruvate + H2O → 3-deoxy-D-manno-octulosonate 8-phosphate + phosphate | cytosol | - | (c2263) or (c1674) | -
KDO-8PPHOSPHAT-RXN: 3-Deoxy-D-manno-octulosonate-8-phosphate 8-phosphohydrolase | 3-deoxy-D-manno-octulosonate 8-phosphate + H2O → 3-deoxy-α-D-manno-2-octulosonate + phosphate | cytosol | - | c3958 | -
CPM-KDOSYNTH-RXN: 3-deoxy-manno-octulosonate cytidylyltransferase | 3-deoxy-α-D-manno-2-octulosonate + CTP → CMP-3-deoxy-β-D-manno-octulosonate + diphosphate | cytosol | - | (c3689) or (c1059) | -